GDP-mannose biosynthesis in an organism or community that the file does not name
Subsystem of CC (cumbof/muODE), a genome-scale metabolic model of an organism or community that the file does not name. It holds 5 reactions and 2 genes.

1. D-glucose-6-phosphate aldose-ketose-isomerase, EC 5.3.1.9
   D-glucose-6-phosphate <=> D-fructose-6-phosphate  (cytosol)
   Genes: CP102277_1_2730
   KEGG R00771; MetaNetX MNXR106678

2. beta-D-Glucose 6-phosphate ketol-isomerase, EC 5.3.1.9
   beta-D-Glucose 6-phosphate <=> D-fructose-6-phosphate  (cytosol)
   Genes: CP102277_1_2730

3. D-Mannose 6-phosphate 1,6-phosphomutase, EC 5.4.2.8
   D-mannose-6-phosphate <=> D-Mannose1-phosphate  (cytosol)
   Genes: CP102277_1_629
   KEGG R01818; MetaNetX MNXR101729

4. alpha-D-Glucose 6-phosphate ketol-isomerase, EC 5.3.1.9
   D-glucose-6-phosphate <=> beta-D-Glucose 6-phosphate  (cytosol)
   Genes: CP102277_1_2730

5. alpha-D-Glucose 6-phosphate ketol-isomerase, EC 5.3.1.9
   6-O-phosphonato-alpha-D-glucopyranose <=> 6-O-phosphonato-beta-D-fructofuranose  (cytosol)
   Genes: CP102277_1_2730